One subsystem of Negativibacillus_faecipullorum_corn_gapFilled_adapted (ParkinsonLab/Chicken_microbiome), a genome-scale metabolic model of an organism or community that the file does not name: 6 reactions and 3 genes.

- H+ + Orotidylic acid => UMP + CO2 in the cytosol. orotidine-5'-phosphate carboxy-lyase (UMP-forming) (EC 4.1.1.23), encoded by k141_360_3500_4381.
- H2O + S-Dihydroorotate <=> H+ + N-Carbamoyl-L-aspartate in the cytosol. (S)-Dihydroorotate amidohydrolase (EC 3.5.2.3), encoded by k141_360_2183_3457.
- S-Dihydroorotate + Ubiquinone-8 => Orotate + Ubiquinol-8 in the cytosol. (S)-dihydroorotate:quinone oxidoreductase (EC 1.3.98.1, 1.3.3.1), encoded by k141_1598_1873_971.
- S-Dihydroorotate + Menaquinone 8 => Orotate + Menaquinol 8 in the cytosol. dihydroorotic acid (menaquinone-8) (EC 1.3.98.1, 1.3.3.1), encoded by k141_1598_1873_971.
- Fumarate + S-Dihydroorotate => Orotate + Succinate in the cytosol. Fumarate dependent DHORD (EC 1.3.98.1, 1.3.3.1), encoded by k141_1598_1873_971.
- O2 + S-Dihydroorotate => Orotate + H2O2 in the cytosol. Dihydroorotate dehydrogenase (EC 1.3.98.1, 1.3.3.1), encoded by k141_1598_1873_971.

Subsystem: UMP biosynthesis II